Model Exported from COBRA Toolbox (emilpaulitz/PCM): Sterol biosynthesis: Steroid hormone biosynthesis
Organism: an organism or community that the file does not name
6 reactions and 2 genes.

- Oxygen + Reduced flavoprotein + Androstenedione -> Water + Oxidized flavoprotein + 19-Hydroxyandrost-4-ene-3,17-dione in the chloroplast. Androstenedione 19-hydroxylase (EC 1.14.14.1), encoded by COBRAProtein438 [Naga_100403g3] or COBRAProtein28 [Naga_100003g163].
- Oxygen + Reduced flavoprotein + 19-Hydroxyandrost-4-ene-3,17-dione -> 2 Water + Oxidized flavoprotein + 19-Oxoandrost-4-ene-3,17-dione in the chloroplast. 19-hydroxyandrostendione 19-dehydrogenase (EC 1.14.14.1), encoded by COBRAProtein438 [Naga_100403g3] or COBRAProtein28 [Naga_100003g163].
- Oxygen + Reduced flavoprotein + 19-Oxoandrost-4-ene-3,17-dione -> Proton + Water + Formate + Oxidized flavoprotein + 3-Hydroxy-1,3,5(10)-estratrien-17-one in the chloroplast. 19-oxoandrostenedione 2-&beta:hydroxylase (EC 1.14.14.1), encoded by COBRAProtein438 [Naga_100403g3] or COBRAProtein28 [Naga_100003g163].
- Oxygen + Reduced flavoprotein + Testosterone -> Water + Oxidized flavoprotein + 17beta,19-Dihydroxyandrost-4-en-3-one in the chloroplast. Testosterone 19-hydroxylase (EC 1.14.14.1), encoded by COBRAProtein438 [Naga_100403g3] or COBRAProtein28 [Naga_100003g163].
- Oxygen + Reduced flavoprotein + 17beta,19-Dihydroxyandrost-4-en-3-one -> 2 Water + Oxidized flavoprotein + 19-Oxotestosterone in the chloroplast. 19-hydroxytestosterone 19-dehydrogenase (EC 1.14.14.1), encoded by COBRAProtein438 [Naga_100403g3] or COBRAProtein28 [Naga_100003g163].
- Oxygen + Reduced flavoprotein + 19-Oxotestosterone -> Proton + Water + Formate + Oxidized flavoprotein + Estradiol in the chloroplast. 19-oxotestosterone 2-betahydroxylase (EC 1.14.14.1), encoded by COBRAProtein438 [Naga_100403g3] or COBRAProtein28 [Naga_100003g163].